AGORA2 Streptococcus mutans TCI 123: Inositol phosphate metabolism
Organism: Streptococcus mutans TCI 123
6 reactions and 6 genes.

1. ATP:1D-Myo-Inositol-1, 3, 4, 6-Tetrakisphosphate 5-Phosphotransferase (HMR_6568), EC 2.7.1.140
   ATP + myo-inositol 1,3,4,6-tetrakisphosphate(8-) → ADP + proton + myo-inositol 1,3,4,5,6-pentakisphosphate(10-)  (cytosol)
   Genes: K73_RS0106705 or K73_RS0100445 or WP_002262465.1
   Rhea 12720; KEGG R03478

2. myo-Inositol-hexakisphosphate 6-phosphohydrolase (MINOHPPH)
   Water + myo-inositol hexakisphosphate(12-) ⇌ myo-inositol 1,3,4,5,6-pentakisphosphate(10-) + hydrogenphosphate  (cytosol)
   Genes: K73_RS0105740

3. Myo-Inositol 1-Phosphatase (MI1PP), EC 3.1.3.25
   Water + 1D-myo-inositol 1-phosphate(2-) → myo-inositol + hydrogenphosphate  (cytosol)
   Genes: K73_RS0105180
   Rhea 27673; KEGG R01185; MetaNetX MNXR101570

4. Myo-Inositol 3-Phosphatase (MI3PP), EC 3.1.3.25
   Water + 1D-myo-inositol 3-phosphate(2-) → myo-inositol + hydrogenphosphate  (cytosol)
   Genes: K73_RS0105180
   Rhea 30742; KEGG R01187; MetaNetX MNXR101574

5. Myo-Inositol 4-Phosphatase (MI4PP), EC 3.1.3.25
   Water + 1D-myo-inositol 4-phosphate(2-) → myo-inositol + hydrogenphosphate  (cytosol)
   Genes: K73_RS0105180
   Rhea 30738; KEGG R01186; MetaNetX MNXR101579

6. ATP:1-phosphatidyl-1D-myo-inositol-4-phosphate 5-phosphotransferase (PMIPPT)
   ATP + 1-phosphatidyl-1D-myo-inositol 4-phosphate(3-) ⇌ ADP + proton + phosphatidylinositol 4,5-bisphosphate  (cytosol)
   Genes: I6L88_RS05300 [WP_002264792.1]

Genes: K73_RS0106705, K73_RS0100445, WP_002262465.1, K73_RS0105180, K73_RS0105740, I6L88_RS05300